One subsystem of GCA_013304445.1 (dienerlab/2026_strain_course), a genome-scale metabolic model of an organism or community that the file does not name: 6 reactions and 2 genes.

reaction | equation | compartment | EC | gene rule | PMID
alanine racemase | L-Alanine ⇌ D-Alanine | cytosol | 5.1.1.10, 5.1.1.1 | JAAITA010000009_1_48 or JAAITA010000013_1_42 | -
glutamine racemase | L-Glutamine ⇌ D-Glutamine | cytosol | 5.1.1.10, 5.1.1.1 | JAAITA010000009_1_48 or JAAITA010000013_1_42 | -
serine racemase | L-Serine ⇌ D-Serine | cytosol | 5.1.1.10, 5.1.1.1 | JAAITA010000009_1_48 or JAAITA010000013_1_42 | -
ornithine racemase | Ornithine ⇌ D-Ornithine | cytosol | 5.1.1.10, 5.1.1.1 | JAAITA010000009_1_48 or JAAITA010000013_1_42 | -
2-Amino-3-mercaptopropionic acid racemase | L-Cysteine ⇌ D-Cysteine | cytosol | 5.1.1.10, 5.1.1.1 | JAAITA010000009_1_48 or JAAITA010000013_1_42 | -
amino-acid racemase | L-Amino acid ⇌ D-Amino acid | cytosol | 5.1.1.10, 5.1.1.1 | JAAITA010000009_1_48 or JAAITA010000013_1_42 | -

Subsystem: PWY-8072